One subsystem of Model_iJB785 (dwelkie/iJB785-Matlab-2016-PNAS), a genome-scale metabolic model of Synechococcus elongatus PCC 7942 = FACHB-805: 20 reactions and 25 genes.

- L-Glutamine + ATP + tRNA(Gln) → AMP + Diphosphate + L-Glutaminyl-tRNA(Gln) in the cytosol. Glutamine-tRNA ligase (EC 6.1.1.18), encoded by Synpcc7942_0118 and Synpcc7942_2117 and Synpcc7942_2322 and Synpcc7942_2393.
- L-Tyrosine + ATP + tRNA(Tyr) → AMP + Diphosphate + L-Tyrosyl-tRNA(Tyr) in the cytosol. Tyrosine-tRNA ligase (EC 6.1.1.1), encoded by Synpcc7942_2570.
- ATP + L-Methionine + tRNA(Met) → AMP + Diphosphate + L-Methionyl-tRNA in the cytosol. Methionine-tRNA ligase (EC 6.1.1.10), encoded by Synpcc7942_1142.
- 10-Formyltetrahydrofolate + L-Methionyl-tRNA → Tetrahydrofolate + H+ + N-Formylmethionyl-tRNA in the cytosol. Methionyl-tRNA formyltransferase (EC 2.1.2.9), encoded by Synpcc7942_2110.
- L-Serine + ATP + tRNA(Ser) → AMP + Diphosphate + L-Seryl-tRNA(Ser) in the cytosol. Serine-tRNA ligase (EC 6.1.1.11), encoded by Synpcc7942_0449.
- ATP + Glycine + tRNA(Gly) → AMP + Diphosphate + Glycyl-tRNA(Gly) in the cytosol. Glycine-tRNA ligase (EC 6.1.1.14), encoded by Synpcc7942_0018 and Synpcc7942_2457.
- L-Proline + ATP + tRNA(Pro) → AMP + Diphosphate + L-Prolyl-tRNA(Pro) in the cytosol. Proline-tRNA ligase (EC 6.1.1.15), encoded by Synpcc7942_1959.
- L-Cysteine + ATP + tRNA(Cys) → AMP + Diphosphate + L-Cysteinyl-tRNA(Cys) in the cytosol. Cysteine-tRNA ligase (EC 6.1.1.15, 6.1.1.16), encoded by Synpcc7942_1662.
- ATP + L-Arginine + tRNA(Arg) → AMP + Diphosphate + L-Arginyl-tRNA(Arg) in the cytosol. Arginine-tRNA ligase (EC 6.1.1.19), encoded by Synpcc7942_1577.
- ATP + L-Tryptophan + tRNA(Trp) → AMP + Diphosphate + L-Tryptophanyl-tRNA(Trp) in the cytosol. Tryptophane-tRNA ligase (EC 6.1.1.2), encoded by Synpcc7942_1308.
- ATP + L-Phenylalanine + tRNA(Phe) → AMP + Diphosphate + L-Phenylalanyl-tRNA(Phe) in the cytosol. Phenylalanine-tRNA ligase (EC 6.1.1.20), encoded by Synpcc7942_1293 and Synpcc7942_2064.
- L-Histidine + ATP + tRNA(His) → AMP + Diphosphate + L-Histidyl-tRNA(His) in the cytosol. Histidine-tRNA ligase (EC 6.1.1.21), encoded by Synpcc7942_2263.
- ATP + L-Asparagine + tRNA(Asn) → AMP + Diphosphate + L-Asparaginyl-tRNA(Asn) in the cytosol. Asparagine-tRNA ligase (EC 6.1.1.22), encoded by Synpcc7942_0830.
- L-Aspartate + ATP + tRNA(Asp) → AMP + Diphosphate + L-Aspartyl-tRNA(Asp) in the cytosol. Aspartate-tRNA ligase (EC 6.1.1.12, 6.1.1.23), encoded by Synpcc7942_1313.
- L-Threonine + ATP + tRNA(Thr) → AMP + Diphosphate + L-Threonyl-tRNA(Thr) in the cytosol. Threonine-tRNA ligase (EC 6.1.1.3), encoded by Synpcc7942_2606.
- L-Leucine + ATP + tRNA(Leu) → AMP + Diphosphate + L-Leucyl-tRNA in the cytosol. Leucine-tRNA ligase (EC 6.1.1.4), encoded by Synpcc7942_1920.
- ATP + L-Isoleucine + tRNA(Ile) → AMP + Diphosphate + L-Isoleucyl-tRNA(Ile) in the cytosol. Isoleucine-tRNA ligase (EC 6.1.1.5), encoded by Synpcc7942_2437.
- L-Lysine + ATP + tRNA(Lys) → AMP + Diphosphate + L-Lysyl-tRNA in the cytosol. Lysine-tRNA ligase (EC 6.1.1.6), encoded by Synpcc7942_2415.
- L-Alanine + ATP + tRNA(Ala) → AMP + Diphosphate + L-Alanyl-tRNA(Ala) in the cytosol. Alanine-tRNA ligase (EC 6.1.1.7), encoded by Synpcc7942_0876.
- ATP + L-Valine + tRNA(Val) → AMP + Diphosphate + L-Valyl-tRNA(Val) in the cytosol. Valine-tRNA ligase (EC 6.1.1.9), encoded by Synpcc7942_0587.

Genes: Synpcc7942_0118, Synpcc7942_2117, Synpcc7942_2322, Synpcc7942_2393, Synpcc7942_2570, Synpcc7942_1142, Synpcc7942_0449, Synpcc7942_0018, Synpcc7942_2457, Synpcc7942_1959, Synpcc7942_1662, Synpcc7942_1577, Synpcc7942_1308, Synpcc7942_1293, Synpcc7942_2064, Synpcc7942_2263, Synpcc7942_0830, Synpcc7942_1313, Synpcc7942_2606, Synpcc7942_1920, Synpcc7942_2437, Synpcc7942_2415, Synpcc7942_0876, Synpcc7942_0587, Synpcc7942_2110

Subsystem: tRNA Charging